Pentose phosphate pathway in Enterobacter hormaechei (metagenomic species pangenome msp_0108)
Subsystem of Gut microbiome atlas model msp_0108, a genome-scale metabolic model of Enterobacter hormaechei (metagenomic species pangenome msp_0108). It holds 19 reactions.
The model file names no subsystems; reactions are grouped by the subsystem or pathway that their identifiers have in BiGG, VMH, KEGG or MetaCyc, so a group may be only a fragment of its pathway.

1. ATP:D-ribose 5-phosphotransferase, EC 2.7.1.15
   ATP + D-Ribose → ADP + ribose-5-phosphate  (cytosol)

2. ATP:D-ribose-5-phosphate pyrophosphotransferase, EC 2.7.6.1
   ATP + ribose-5-phosphate → AMP + PRPP  (cytosol)

3. D-Ribose-5-phosphate ketol-isomerase, EC 5.3.1.6
   ribose-5-phosphate ⇌ D-Ribulose5-phosphate  (cytosol)

4. 6-Phospho-D-gluconate:NADP+ 2-oxidoreductase (decarboxylating), EC 1.1.1.44
   NADP + 6-Phospho-D-gluconate ⇌ NADPH + CO2 + D-Ribulose5-phosphate  (cytosol)

5. D-Ribulose-5-phosphate 3-epimerase, EC 5.1.3.1
   D-Ribulose5-phosphate ⇌ D-Xylulose5-phosphate  (cytosol)

6. D-Xylulose 5-phosphate D-glyceraldehyde-3-phosphate-lyase, EC 4.1.2.9
   Phosphate + H+ + D-Xylulose5-phosphate → H2O + Glyceraldehyde3-phosphate + Acetylphosphate  (cytosol)

7. 2-Deoxy-D-ribose-5-phosphate acetaldehyde-lyase, EC 4.1.2.4
   deoxyribose-5-phosphate ⇌ Acetaldehyde + Glyceraldehyde3-phosphate  (cytosol)

8. Sedoheptulose-7-phosphate:D-glyceraldehyde-3-phosphate, EC 2.2.1.1
   Glyceraldehyde3-phosphate + Sedoheptulose7-phosphate → ribose-5-phosphate + D-Xylulose5-phosphate  (cytosol)

9. D-Ribose 1,5-phosphomutase, EC 5.4.2.2, 5.4.2.7
   Ribose 1-phosphate ⇌ ribose-5-phosphate  (cytosol)

10. Sedoheptulose-7-phosphate:D-glyceraldehyde-3-phosphate, EC 2.2.1.2
   Glyceraldehyde3-phosphate + Sedoheptulose7-phosphate ⇌ D-fructose-6-phosphate + D-Erythrose4-phosphate  (cytosol)

11. 2-dehydro-3-deoxy-D-gluconate-6-phosphate, EC 4.1.2.14
   2-Keto-3-deoxy-6-phosphogluconate ⇌ Pyruvate + Glyceraldehyde3-phosphate  (cytosol)

12. D-arabino-3-Hexulose 6-phosphate formaldehyde-lyase, EC 4.1.2.-
   Formaldehyde + D-Ribulose5-phosphate → D-arabino-6-Phospho-hex-3-ulose  (cytosol)

13. beta-D-Glucose:NAD+ 1-oxoreductase, EC 1.1.1.47
   NAD + beta-D-Glucose ⇌ NADH + H+ + Gluconolactone  (cytosol)

14. beta-D-Glucose:NADP+ 1-oxoreductase, EC 1.1.1.47
   NADP + beta-D-Glucose ⇌ NADPH + H+ + Gluconolactone  (cytosol)

15. ATP:2-dehydro-3-deoxy-D-gluconate 6-phosphotransferase, EC 2.7.1.45
   ATP + 2-keto-3-deoxygluconate → ADP + 2-Keto-3-deoxy-6-phosphogluconate  (cytosol)

16. ATP:D-Gluconate 6-phosphotransferase, EC 2.7.1.12
   ATP + GLCN → ADP + 6-Phospho-D-gluconate  (cytosol)

17. 2-Deoxy-D-ribose 1-phosphate 1,5-phosphomutase, EC 5.4.2.7
   deoxyribose-1-phosphate ⇌ deoxyribose-5-phosphate  (cytosol)

18. Deoxyribokinase, EC 2.7.1.15
   ADP + deoxyribose-5-phosphate ⇌ ATP + Thyminose  (cytosol)

19. glycerate kinase, EC 2.7.1.31
   ATP + Glycerate → ADP + 2-Phospho-D-glycerate  (cytosol)